One subsystem of output_orthofinder_from_UTI89 (PaulineGHG/aucomana), a genome-scale metabolic model of an organism or community that the file does not name: 10 reactions and 26 genes.

1. fumarate hydratase class I, anaerobic
   (S)-malate ⇌ H2O + fumarate  (cytosol)
   Genes: (ECIAI1_1662) or (ECIAI1_4352) or (ECIAI1_1663)

2. aromatic amino acid transport protein AroP
   an electron-transfer quinone + succinate ⇌ an electron-transfer quinol + fumarate  (cytosol)
   Genes: (ECIAI1_4390) or (ECIAI1_0109) or (ECIAI1_4388) or (ECIAI1_0696) or (ECIAI1_0697) or (ECIAI1_0698) or (ECIAI1_4389) or (ECIAI1_0695)

3. malate dehydrogenase
   an electron-transfer quinone + (S)-malate ⇌ an electron-transfer quinol + oxaloacetate  (cytosol)
   Genes: ECIAI1_2294

4. putative citrate synthase
   acetyl-CoA + H2O + oxaloacetate → citrate + coenzyme A + H+  (cytosol)
   Genes: (ECIAI1_0334) or (ECIAI1_0694)

5. aconitate hydratase 2
   citrate ⇌ cis-aconitate + H2O  (cytosol)
   Genes: (ECIAI1_0116) or (ECIAI1_1299) or (ECIAI1_0741)

6. cis-aconitate hydratase
   cis-aconitate + H2O ⇌ D-threo-isocitrate  (cytosol)
   Genes: (ECIAI1_0116) or (ECIAI1_1299) or (ECIAI1_0741)

7. NADP Isocitrate dehydrogenase
   D-threo-isocitrate + NADP+ ⇌ 2-oxoglutarate + CO2 + NADPH  (cytosol)
   Genes: ECIAI1_1174

8. 2-oxoglutarate dehydrogenase complex
   2-oxoglutarate + coenzyme A + NAD+ → succinyl-CoA + CO2 + NADH  (cytosol)
   Genes: (ECIAI1_0699) or (ECIAI1_0699) or (ECIAI1_0114)

9. succinyl-CoA synthetase
   succinate + coenzyme A + ATP ⇌ succinyl-CoA + ADP + phosphate  (cytosol)
   Genes: (ECIAI1_0701) or (ECIAI1_0702) or (ECIAI1_0702) or (ECIAI1_0701)

10. hypothetical oxidoreductase YbiC
   (S)-malate + NAD+ ⇌ oxaloacetate + NADH + H+  (cytosol)
   Genes: (ECIAI1_0839) or (ECIAI1_2294) or (ECIAI1_1483) or (ECIAI1_3378) or (ECIAI1_3742)

Subsystem: TCA cycle I (prokaryotic)